EMBL GEMs Nitrospira cf moscoviensis SBR1015: Central Metabolism
Organism: Nitrospira cf moscoviensis SBR1015
4 reactions and 7 genes.
The model file names no subsystems; reactions are grouped by the subsystem or pathway that their identifiers have in BiGG, VMH, KEGG or MetaCyc, so a group may be only a fragment of its pathway.

reaction | equation | compartment | EC | gene rule | PMID
Fumarate reductase / succinate dehydrogenase (irreversible) (periplasmic, membrane potential dissipating) | Menaquinone 8 [cytosol] + Succinate [cytosol] + 2 H+ [periplasm] → Fumarate [cytosol] + 2 H+ [cytosol] + Menaquinol 8 [cytosol] | several | - | WP_087473465.1 and WP_087473466.1 and WP_087473467.1 | -
Gamma-hydroxybutyrate dehydrogenase (NADPH) | H+ + NADPH + Succinic semialdehyde ⇌ Gamma-hydroxybutyrate + NADP+ | cytosol | 1.1.1.-, 1.1.1. | WP_087474608.1 | -
Inositol 2-dehydrogenase | Myo-Inositol + NAD+ → H+ + NADH + 2-Inosose | cytosol | 1.1.1.18 | WP_087473774.1 or WP_087475955.1 | -
Pyruvate,phosphate dikinase. | ATP + Phosphate + Pyruvate → AMP + H+ + Phosphoenolpyruvate + Diphosphate | cytosol | 2.7.9.1 | WP_087476363.1 | -

Genes: WP_087473465.1, WP_087473466.1, WP_087473467.1, WP_087474608.1, WP_087473774.1, WP_087475955.1, WP_087476363.1